One subsystem of Ectocarpus_orthofinder (natJimenez/eukaryo_methods), a genome-scale metabolic model of an organism or community that the file does not name: 8 reactions and 12 genes.

1. serine O-acetyltransferase, EC 2.3.1.30
   L-Serine + Acetyl-CoA -> O-Acetyl-L-serine + CoA  (chloroplast)
   Genes: (CBJ32520.1) or (CBJ32520.1)

2. serine O-acetyltransferase, mitochondria, EC 2.3.1.30
   L-Serine + Acetyl-CoA -> O-Acetyl-L-serine + CoA  (mitochondria)
   Genes: (CBJ32520.1) or (CBJ32520.1)

3. 3'-Phospho-5'-adenylyl sulfate 3'-phosphohydrolase, EC 3.1.3.7
   3'-Phosphoadenylyl sulfate + H2O -> Adenosine 5'-phosphosulfate + Phosphate  (cytosol)
   Genes: (CBN74867.1) or (CBJ29056.1)

4. sulfite oxidase, EC 1.8.3.1
   HSO3- + O2 + H2O -> Sulfate + Hydrogen peroxide + H+  (cytosol)
   Genes: CBJ25740.1

5. sulfite oxidase, mitochondria, EC 1.8.3.1
   HSO3- + O2 + H2O -> Sulfate + Hydrogen peroxide + H+  (mitochondria)
   Genes: CBJ25740.1

6. sulfite reductase (ferredoxin), EC 1.8.7.1
   HSO3- + 6 Reduced ferredoxin -> Hydrogen sulfide + 6 Oxidized ferredoxin + 3 H2O + 6 H+  (chloroplast)
   Genes: CBJ32545.1 and CBN76658.1

7. 3'-Phosphoadenylylsulfate:phenol sulfotransferase
   3'-Phosphoadenylyl sulfate + Phenol <-> Adenosine 3',5'-bisphosphate + Aryl sulfate  (cytosol)
   Genes: CBJ33197.1 and CBN79302.1 and CBN74443.1 and CBN74444.1 and CBJ33050.1

8. aryl-sulfate sulfohydrolase
   Aryl sulfate + H2O -> Phenol + Sulfate + 2 H+  (cytosol)
   Genes: (CBJ28937.1) or (CBJ28937.1) or (CBJ28937.1) or (CBJ28937.1) or (CBJ28937.1) or (CBJ28937.1) or (CBJ28937.1) or (CBJ28937.1) or (CBJ28937.1) or (CBJ28937.1) or (CBJ28937.1) or (CBJ28937.1) or (CBJ28937.1) or (CBJ28937.1) or (CBJ28937.1) or (CBJ28937.1) or (CBJ28937.1) or (CBJ28937.1) or (CBJ28937.1) or (CBJ28937.1) or (CBJ28937.1) or (CBJ28937.1) or (CBJ28937.1)

Genes: CBJ32520.1, CBJ33197.1, CBN79302.1, CBN74443.1, CBN74444.1, CBJ33050.1, CBJ28937.1, CBN74867.1, CBJ29056.1, CBJ25740.1, CBJ32545.1, CBN76658.1

Subsystem: Sulfur metabolism